Pathway: Protein export - Methylorubrum extorquens PA1
KEGG pathway mex03060
Organism: Methylorubrum extorquens PA1 (Prokaryotes > Bacteria > Alphaproteobacteria > Methylorubrum)
Derived from the reference map by orthology, which does not show that the pathway is active here.
Class: Genetic Information Processing > Folding, sorting and degradation

Genes
- Mext_2181: preprotein translocase, SecY subunit [K03076]
- Mext_3996: preprotein translocase, SecE subunit [K03073]
- Mext_4662: preprotein translocase, SecG subunit [K03075]
- Mext_4227: protein-export membrane protein SecF [K03074]
- Mext_4228: protein-export membrane protein SecD [K12257]
- Mext_4229: preprotein translocase, YajC subunit [K03210]
- Mext_2351: 60 kDa inner membrane insertion protein [K03217]
- Mext_2398: SecA DEAD domain protein [K03070; EC 7.4.2.8]
- Mext_1478: preprotein translocase, SecA subunit [K03070; EC 7.4.2.8]
- Mext_1559: protein-export protein SecB [K03071]
- Mext_0651: signal recognition particle protein [K03106; EC 3.6.5.4]
- ffs (Mext_R0045): SRP RNA; RNA component of signal recognition particle [K01983]
- Mext_2723: signal recognition particle-docking protein FtsY [K03110]
- Mext_3399: twin-arginine translocation protein, TatA/E family subunit [K03116]
- Mext_3400: twin-arginine translocation protein, TatB subunit [K03117]
- Mext_3401: Sec-independent protein translocase, TatC subunit [K03118]
- Mext_2273: signal peptidase I [K03100; EC 3.4.21.89]
- Mext_2326: lipoprotein signal peptidase [K03101; EC 3.4.23.36]
